Pentose phosphate pathway in an organism or community that the file does not name
Subsystem of Tepidimicrobiaceae_MAG_11_testmultiplegenomes (TheMEMOLab/SalmonMicrobialGenomeAtlas_SMGA), a genome-scale metabolic model of an organism or community that the file does not name. It holds 11 reactions and 11 genes.

reaction | equation | compartment | EC | gene rule | PMID
Deoxyribokinase | ATP + 2-deoxy-D-ribose -> 2-deoxy-D-ribose 5-phosphate(2-) + ADP + proton | cytosol | 2.7.1.15 | Tepidimicrobiaceae_MAG_11__testmultiplegenomes.RAST.CDS.1468 | -
2-Deoxy-D-ribose-5-phosphate acetaldehyde-lyase | 2-deoxy-D-ribose 5-phosphate(2-) <-> Acetaldehyde + Glyceraldehyde 3-phosphate | cytosol | - | Tepidimicrobiaceae_MAG_11__testmultiplegenomes.RAST.CDS.1658 | -
Transaldolase | Glyceraldehyde 3-phosphate + Sedoheptulose 7-phosphate <-> D-Erythrose 4-phosphate + D-Fructose 6-phosphate | cytosol | 2.2.1.2 | Tepidimicrobiaceae_MAG_11__testmultiplegenomes.RAST.CDS.1459 | -
Sedoheptulose 1,7-bisphosphate D-glyceraldehyde-3-phosphate-lyase | Sedoheptulose 1,7-bisphosphate <-> Dihydroxyacetone phosphate + D-Erythrose 4-phosphate | cytosol | 4.1.2, 4.1.2.13 | Tepidimicrobiaceae_MAG_11__testmultiplegenomes.RAST.CDS.1458 | -
Transketolase | D-Erythrose 4-phosphate + D-xylulose 5-phosphate(2-) <-> D-Fructose 6-phosphate + Glyceraldehyde 3-phosphate | cytosol | 2.2.1.1 | Tepidimicrobiaceae_MAG_11__testmultiplegenomes.RAST.CDS.1144 or Tepidimicrobiaceae_MAG_11__testmultiplegenomes.RAST.CDS.1143 | -
Transketolase | alpha-D-Ribose 5-phosphate + D-xylulose 5-phosphate(2-) <-> Glyceraldehyde 3-phosphate + Sedoheptulose 7-phosphate | cytosol | 2.2.1.1 | Tepidimicrobiaceae_MAG_11__testmultiplegenomes.RAST.CDS.1144 or Tepidimicrobiaceae_MAG_11__testmultiplegenomes.RAST.CDS.1143 | -
ATPSedoheptulose 7-phosphate 1-phosphotransferase | ATP + Sedoheptulose 7-phosphate -> ADP + proton + Sedoheptulose 1,7-bisphosphate | cytosol | 2.7.1, 2.7.1.11 | Tepidimicrobiaceae_MAG_11__testmultiplegenomes.RAST.CDS.1700 or Tepidimicrobiaceae_MAG_11__testmultiplegenomes.RAST.CDS.927 | -
Ribokinase | ATP + D-ribose -> ADP + proton + alpha-D-Ribose 5-phosphate | cytosol | 2.7.1.15 | Tepidimicrobiaceae_MAG_11__testmultiplegenomes.RAST.CDS.1468 | -
Phosphoribosylpyrophosphate Synthetase | ATP + alpha-D-Ribose 5-phosphate <-> AMP + proton + 5-Phospho-alpha-D-ribose 1-diphosphate | cytosol | 2.7.6.1 | Tepidimicrobiaceae_MAG_11__testmultiplegenomes.RAST.CDS.731 | -
Ribose-5-Phosphate Isomerase | alpha-D-Ribose 5-phosphate <-> D-ribulose 5-phosphate(2-) | cytosol | 5.3.1.6 | Tepidimicrobiaceae_MAG_11__testmultiplegenomes.RAST.CDS.726 | -
Ribulose 5-Phosphate 3-Epimerase | D-ribulose 5-phosphate(2-) <-> D-xylulose 5-phosphate(2-) | cytosol | 5.1.3.1 | Tepidimicrobiaceae_MAG_11__testmultiplegenomes.RAST.CDS.322 | -